D-Glutamine and D-glutamate metabolism in Tistrella mobilis KA081020-065
Subsystem of KBase model GCF_000264455.2, a genome-scale metabolic model of Tistrella mobilis KA081020-065. It holds 3 reactions and 2 genes.
The model file names no subsystems; reactions are grouped by the subsystem or pathway that their identifiers have in BiGG, VMH, KEGG or MetaCyc, so a group may be only a fragment of its pathway.

1. UDP-N-acetylmuramate:L-alanine ligase (ADP-forming) (rxn02286_c0), EC 6.3.2.8
   ATP + L-Alanine + UDP-MurNAc → ADP + Phosphate + H+ + UDP-N-acetylmuramoyl-L-alanine  (cytosol)
   Genes: TMO_RS24990

2. UDP-N-acetylmuramoyl-L-alanine:D-glutamate ligase(ADP-forming) (rxn02008_c0), EC 6.3.2.9
   ATP + D-Glutamate + UDP-N-acetylmuramoyl-L-alanine → ADP + Phosphate + H+ + UDP-N-acetylmuramoyl-L-alanyl-D-glutamate  (cytosol)
   Genes: TMO_RS25005

3. glutamate racemase (rxn00193_c0), EC 5.1.1.3
   L-Glutamate → D-Glutamate  (cytosol)

Genes: TMO_RS24990, TMO_RS25005